# Cardiolipin Biosynthesis CL(8:0/13:0/19:0/i-20:0) (SMP0669021)

Organism: Rattus norvegicus
Category: Metabolite Pathway / Metabolic
Propagated by homology from SMP0227685

## Summary
Cardiolipin (CL) is an important component of the inner mitochondrial membrane where it constitutes about 20% of the total lipid composition. It is essential for the optimal function of numerous enzymes that are involved in mitochondrial energy metabolism (Wikipedia). Cardiolipin biosynthesis occurs mainly in the mitochondria, but there also exists an alternative synthesis route for CDP-diacylglycerol that takes place in the endoplasmic reticulum. This second route may supplement this pathway. All membrane-localized enzymes are coloured dark green in the image. First, dihydroxyacetone phosphate (or glycerone phosphate) from glycolysis is used by the cytosolic enzyme glycerol-3-phosphate dehydrogenase [NAD(+)] to synthesize sn-glycerol 3-phosphate. Second, the mitochondrial outer membrane enzyme glycerol-3-phosphate acyltransferase esterifies an acyl-group to the sn-1 position of sn-glycerol 3-phosphate to form 1-acyl-sn-glycerol 3-phosphate (lysophosphatidic acid or LPA). Third, the enzyme 1-acyl-sn-glycerol-3-phosphate acyltransferase converts LPA into phosphatidic acid (PA or 1,2-diacyl-sn-glycerol 3-phosphate) by esterifying an acyl-group to the sn-2 position of the glycerol backbone. PA is then transferred to the inner mitochondrial membrane to continue cardiolipin synthesis. Fourth, magnesium-dependent phosphatidate cytidylyltransferase catalyzes the conversion of PA into CDP-diacylglycerol. Fifth, CDP-diacylglycerol--glycerol-3-phosphate 3-phosphatidyltransferase synthesizes phosphatidylglycerophosphate (PGP). Sixth, phosphatidylglycerophosphatase and protein-tyrosine phosphatase dephosphorylates PGP to form phosphatidylglycerol (PG). Last, cardiolipin synthase catalyzes the synthesis of cardiolipin by transferring a phosphatidyl group from a second CDP-diacylglycerol to PG. It requires a divalent metal cation cofactor.

## References
PMID 15057822, PMID 22673903, PMID 15489334, PMID 15632090